Organism: Prevotella copri
Category: Metabolite Pathway / Metabolic
Propagated by homology from SMP0001767

## Description
Phospholipids are membrane components in E. coli. The major phospholipids of E. coli are phosphatidylethanolamine, phosphatidylglycerol, and cardiolipin. All phospholipids contain sn-glycerol-3-phosphate esterified with fatty acids at the sn-1 and sn-2 positions. The reaction starts from a glycerone phosphate (dihydroxyacetone phosphate) produced in glycolysis. The glycerone phosphate is transformed into an sn-glycerol 3-phosphate (glycerol 3 phosphate) by NADPH-driven glycerol-3-phosphate dehydrogenase. sn-Glycerol 3-phosphate is transformed to a 1-acyl-sn-glycerol 3-phosphate (lysophosphatidic acid). This can be achieved by an sn-glycerol-3-phosphate acyltransferase that interacts either with a long-chain acyl-CoA or with an acyl-[acp]. The 1-acyl-sn-glycerol 3-phosphate is transformed into a 1,2-diacyl-sn-glycerol 3-phosphate (phosphatidic acid) through a 1-acylglycerol-3-phosphate O-acyltransferase. This compound is then converted into a CPD-diacylglycerol through a CTP phosphatidate cytididyltransferase. CPD-diacylglycerol can be transformed either into an L-1-phosphatidylserine or an L-1-phosphatidylglycerol-phosphate through a phosphatidylserine synthase or a phosphatidylglycerophosphate synthase, respectively. The L-1-phosphatidylserine transforms into L-1-phosphatidylethanolamine through a phosphatidylserine decarboxylase. On the other hand, L-1-phosphatidylglycerol-phosphate gets transformed into an L-1-phosphatidyl-glycerol through a phosphatidylglycerophosphatase. These 2 products combine to produce a cardiolipin and an ethanolamine. The L-1 phosphatidyl-glycerol can also interact with cardiolipin synthase resulting in a glycerol and a cardiolipin.

Pathway: Phospholipid Biosynthesis CL(10:0/16:1(9Z)/10:0/16:1(9Z)) (SMP0563375)